The Consensus Genome-Scale Metabolic Model of Yeast (hongzhonglu/digital_cell_course): Starch and sucrose metabolism
Organism: Saccharomyces cerevisiae S288C
13 reactions and 29 genes.

- UDP-D-glucose [cytoplasm] → (1->3)-beta-D-glucan [cell envelope] + H+ [cytoplasm] + UDP [cytoplasm]. 1,3-beta-glucan synthase (EC 2.4.1.34), encoded by (RHO1 and FKS1) or (RHO1 and GSC2) or (RHO1 and FKS3). PMID 7649185. MetaNetX ID curated (PR #220)
- UDP-D-glucose [cytoplasm] → (1->6)-beta-D-glucan [cell envelope] + H+ [cytoplasm] + UDP [cytoplasm]. 1,6-beta-glucan synthase, encoded by SKN1 or KRE6. PMID 8321211.
- H2O + trehalose → 2 D-glucose in the vacuole. alpha,alpha-trehalase (EC 3.2.1.28), encoded by ATH1 or NTH2.
- D-glucose 6-phosphate + UDP-D-glucose → alpha,alpha-trehalose 6-phosphate + H+ + UDP in the cytoplasm. alpha,alpha-trehalose-phosphate synthase (UDP-forming) (EC 2.4.1.15, 3.1.3.12), encoded by (TPS1 and TPS2 and TSL1) or (TPS1 and TPS2 and TPS3). PMID 21623372. MetaNetX ID curated (PR #220)
- alpha,alpha-trehalose 6-phosphate + H2O → phosphate + trehalose in the cytoplasm. trehalose-phosphatase (EC 2.4.1.15, 3.1.3.12), encoded by (TPS1 and TPS2 and TSL1) or (TPS1 and TPS2 and TPS3). PMID 21623372.
- H2O + trehalose → 2 D-glucose in the cytoplasm. alpha,alpha-trehalase (EC 3.2.1.28), encoded by NTH1. PMID 8764988.
- H2O + maltose → 2 D-glucose in the cytoplasm. alpha-glucosidase (EC 3.2.1.10, 3.2.1.20), encoded by MAL32 or IMA1 or MAL12 or IMA3 or IMA5 or IMA4. MetaNetX ID curated (PR #220) | KEGG ID curated (PR #220) | alternative KEGG ID R06084 (PR #220)
- (1->3)-beta-D-glucan + H2O → D-glucose in the extracellular. exo-1,3-beta-glucan glucohydrase (EC 3.2.1.58, 3.2.1.6), encoded by EXG2 or BGL2 or EXG1 or DSE4 or SPR1. PMID 8458852.
- H2O + turanose ⇌ D-fructose + D-glucose in the extracellular. alpha-glucosidase (EC 3.2.1.20), encoded by MAL32 or MAL12. added after the Biolog update (PR #149); sabiork:11699;turanose_C Source
- UDP-D-glucose → glycogen + H+ + UDP in the cytoplasm. glycogen (starch) synthase (EC 2.4.1.11, 2.4.1.186), encoded by (GSY1 and GLG2) or (GSY1 and GLG1) or (GLG2 and GSY2) or (GLG1 and GSY2). PMID 8900126. MetaNetX ID curated (PR #220) | model.S(610,399) curated (PR #222)
- H2O + sucrose → D-fructose + D-glucose in the extracellular. sucrose hydrolyzing enzyme (EC 3.2.1.26), encoded by SUC2.
- H2O + 6-O-alpha-D-glucopyranosyl-D-fructofuranose → D-fructose + D-glucose in the cytoplasm. alpha-glucosidase (EC 3.2.1.20), no gene assigned. added after the Biolog update (PR #149); sabiork:11700;6-O-alpha-D-glucopyranosyl-D-fructofuranose_C Source
- H2O + alpha-maltotriose → D-glucose + maltose in the extracellular. Maltodextrin glucosidase (maltotriose) (EC 3.2.1.20), encoded by MAL32 or MAL12. added after the Biolog update (PR #149); seed:rxn05746;alpha-maltotriose_C Source